blankName (QuantitativeBiology/ai-hackathon-humangem): Pool reactions (part 2 of 2)
Organism: Homo sapiens
48 reactions and 11 genes.

- 0.0005 1-acylglycerol-3P-10,13,16,19-doco + 0.0005 1-acylglycerol-3P-10,13,16-docosa + 0.0005 1-acylglycerol-3P-10-heptade + 0.0005 1-acylglycerol-3P-11,14,17-eico + 0.0005 1-acylglycerol-3P-11,14-eicosa + 0.0005 1-acylglycerol-3P-11-docose + 0.0005 1-acylglycerol-3P-11-eico + 0.0005 1-acylglycerol-3P-12,15,18,21-tetra + 0.0005 1-acylglycerol-3P-13,16,19-doco + 0.0005 1-acylglycerol-3P-13,16-docosa + 0.0005 1-acylglycerol-3P-13-docose + 0.0005 1-acylglycerol-3P-13-eicose + 0.0005 1-acylglycerol-3P-13-octade + 0.0005 1-acylglycerol-3P-15-tetra + 0.0931 1-acylglycerol-3P-4,7,10,13,16,19-doco + 0.0055 1-acylglycerol-3P-4,7,10,13,16-docosa + 0.0286 1-acylglycerol-3P-5,8,11,14,17-eico + 0.0005 1-acylglycerol-3P-5,8,11-eico + 0.0005 1-acylglycerol-3P-5-tetrade + 0.0005 1-acylglycerol-3P-6,9,12,15,18,21-tetra + 0.0005 1-acylglycerol-3P-6,9,12,15,18-tetraco + 0.0025 1-acylglycerol-3P-6,9,12,15-octa + 0.0005 1-acylglycerol-3P-6,9-octa + 0.0329 1-acylglycerol-3P-7,10,13,16,19-docosa + 0.0043 1-acylglycerol-3P-7,10,13,16-docosa + 0.0058 1-acylglycerol-3P-7-hexade + 0.0005 1-acylglycerol-3P-7-octade + 0.0005 1-acylglycerol-3P-7-tetrade + 0.0174 1-acylglycerol-3P-8,11,14,17-eico + 0.0005 1-acylglycerol-3P-8,11-eico + 0.0005 1-acylglycerol-3P-9,12,15,18,21-tetra + 0.0005 1-acylglycerol-3P-9,12,15,18-tetraco + 0.0005 1-acylglycerol-3P-9-eicose + 0.0005 1-acylglycerol-3P-9-heptade + 0.0005 1-acylglycerol-3P-9-octade + 0.0005 1-acylglycerol-3P-9-tetrade + 0.2005 1-acylglycerol-3P-arach + 0.0131 1-acylglycerol-3P-cis-vac + 0.0089 1-acylglycerol-3P-dihomo-gamma + 0.0005 1-acylglycerol-3P-docosa + 0.0005 1-acylglycerol-3P-eico + 0.0011 1-acylglycerol-3P-gamma-lin + 0.0005 1-acylglycerol-3P-heneico + 0.0005 1-acylglycerol-3P-heptade + 0.0005 1-acylglycerol-3P-hexacosa + 0.0005 1-acylglycerol-3P-hexecose + 0.0005 1-acylglycerol-3P-laur + 0.0177 1-acylglycerol-3P-lin + 0.0035 1-acylglycerol-3P-linolen + 0.0055 1-acylglycerol-3P-myrist + 0.0005 1-acylglycerol-3P-nanode + 0.0323 1-acylglycerol-3P-ol + 0.0337 1-acylglycerol-3P-palm + 0.0005 1-acylglycerol-3P-palmn + 0.0005 1-acylglycerol-3P-pentade + 0.4731 1-acylglycerol-3P-stea + 0.0005 1-acylglycerol-3P-tetraco + 0.0005 1-acylglycerol-3P-trico + 0.0005 1-acylglycerol-3P-tridec -> 1-acylglycerol-3P-LD-PS pool (liver tissue) in the cytosol. MAR00558, no gene assigned. PMID 16137926.
- 0.0005 1-acylglycerol-3P-10,13,16,19-doco + 0.0005 1-acylglycerol-3P-10,13,16-docosa + 0.0005 1-acylglycerol-3P-10-heptade + 0.0005 1-acylglycerol-3P-11,14,17-eico + 0.0005 1-acylglycerol-3P-11,14-eicosa + 0.0005 1-acylglycerol-3P-11-docose + 0.0005 1-acylglycerol-3P-11-eico + 0.0005 1-acylglycerol-3P-12,15,18,21-tetra + 0.0005 1-acylglycerol-3P-13,16,19-doco + 0.0005 1-acylglycerol-3P-13,16-docosa + 0.0005 1-acylglycerol-3P-13-docose + 0.0005 1-acylglycerol-3P-13-eicose + 0.0005 1-acylglycerol-3P-13-octade + 0.0005 1-acylglycerol-3P-15-tetra + 0.0269 1-acylglycerol-3P-4,7,10,13,16,19-doco + 0.0124 1-acylglycerol-3P-4,7,10,13,16-docosa + 0.0043 1-acylglycerol-3P-5,8,11,14,17-eico + 0.0005 1-acylglycerol-3P-5,8,11-eico + 0.0005 1-acylglycerol-3P-5-tetrade + 0.0005 1-acylglycerol-3P-6,9,12,15,18,21-tetra + 0.0005 1-acylglycerol-3P-6,9,12,15,18-tetraco + 0.0027 1-acylglycerol-3P-6,9,12,15-octa + 0.0005 1-acylglycerol-3P-6,9-octa + 0.0101 1-acylglycerol-3P-7,10,13,16,19-docosa + 0.0031 1-acylglycerol-3P-7,10,13,16-docosa + 0.0053 1-acylglycerol-3P-7-hexade + 0.0005 1-acylglycerol-3P-7-octade + 0.0005 1-acylglycerol-3P-7-tetrade + 0.0179 1-acylglycerol-3P-8,11,14,17-eico + 0.0005 1-acylglycerol-3P-8,11-eico + 0.0005 1-acylglycerol-3P-9,12,15,18,21-tetra + 0.0005 1-acylglycerol-3P-9,12,15,18-tetraco + 0.0005 1-acylglycerol-3P-9-eicose + 0.0005 1-acylglycerol-3P-9-heptade + 0.0005 1-acylglycerol-3P-9-octade + 0.0005 1-acylglycerol-3P-9-tetrade + 0.2118 1-acylglycerol-3P-arach + 0.0266 1-acylglycerol-3P-cis-vac + 0.0228 1-acylglycerol-3P-dihomo-gamma + 0.0005 1-acylglycerol-3P-docosa + 0.0005 1-acylglycerol-3P-eico + 0.0012 1-acylglycerol-3P-gamma-lin + 0.0005 1-acylglycerol-3P-heneico + 0.0005 1-acylglycerol-3P-heptade + 0.0005 1-acylglycerol-3P-hexacosa + 0.0005 1-acylglycerol-3P-hexecose + 0.0005 1-acylglycerol-3P-laur + 0.0678 1-acylglycerol-3P-lin + 0.0019 1-acylglycerol-3P-linolen + 0.0056 1-acylglycerol-3P-myrist + 0.0005 1-acylglycerol-3P-nanode + 0.136 1-acylglycerol-3P-ol + 0.0678 1-acylglycerol-3P-palm + 0.0005 1-acylglycerol-3P-palmn + 0.0005 1-acylglycerol-3P-pentade + 0.3553 1-acylglycerol-3P-stea + 0.0005 1-acylglycerol-3P-tetraco + 0.0005 1-acylglycerol-3P-trico + 0.0005 1-acylglycerol-3P-tridec -> 1-acylglycerol-3P-LD-PI pool (liver tissue) in the cytosol. MAR00559, no gene assigned. PMID 16137927.
- 0.002 1-acylglycerol-3P-10,13,16,19-doco + 0.002 1-acylglycerol-3P-10,13,16-docosa + 0.002 1-acylglycerol-3P-10-heptade + 0.002 1-acylglycerol-3P-11,14,17-eico + 0.002 1-acylglycerol-3P-11,14-eicosa + 0.002 1-acylglycerol-3P-11-docose + 0.002 1-acylglycerol-3P-11-eico + 0.002 1-acylglycerol-3P-12,15,18,21-tetra + 0.002 1-acylglycerol-3P-13,16,19-doco + 0.002 1-acylglycerol-3P-13,16-docosa + 0.002 1-acylglycerol-3P-13-docose + 0.002 1-acylglycerol-3P-13-eicose + 0.002 1-acylglycerol-3P-13-octade + 0.002 1-acylglycerol-3P-15-tetra + 0.003 1-acylglycerol-3P-4,7,10,13,16,19-doco + 0.002 1-acylglycerol-3P-4,7,10,13,16-docosa + 0.0068 1-acylglycerol-3P-5,8,11,14,17-eico + 0.002 1-acylglycerol-3P-5,8,11-eico + 0.002 1-acylglycerol-3P-5-tetrade + 0.002 1-acylglycerol-3P-6,9,12,15,18,21-tetra + 0.002 1-acylglycerol-3P-6,9,12,15,18-tetraco + 0.002 1-acylglycerol-3P-6,9,12,15-octa + 0.002 1-acylglycerol-3P-6,9-octa + 0.002 1-acylglycerol-3P-7,10,13,16,19-docosa + 0.002 1-acylglycerol-3P-7,10,13,16-docosa + 0.0358 1-acylglycerol-3P-7-hexade + 0.002 1-acylglycerol-3P-7-octade + 0.002 1-acylglycerol-3P-7-tetrade + 0.002 1-acylglycerol-3P-8,11,14,17-eico + 0.002 1-acylglycerol-3P-8,11-eico + 0.002 1-acylglycerol-3P-9,12,15,18,21-tetra + 0.002 1-acylglycerol-3P-9,12,15,18-tetraco + 0.002 1-acylglycerol-3P-9-eicose + 0.002 1-acylglycerol-3P-9-heptade + 0.002 1-acylglycerol-3P-9-octade + 0.002 1-acylglycerol-3P-9-tetrade + 0.0136 1-acylglycerol-3P-arach + 0.0453 1-acylglycerol-3P-cis-vac + 0.002 1-acylglycerol-3P-dihomo-gamma + 0.002 1-acylglycerol-3P-docosa + 0.002 1-acylglycerol-3P-eico + 0.002 1-acylglycerol-3P-gamma-lin + 0.002 1-acylglycerol-3P-heneico + 0.002 1-acylglycerol-3P-heptade + 0.002 1-acylglycerol-3P-hexacosa + 0.002 1-acylglycerol-3P-hexecose + 0.002 1-acylglycerol-3P-laur + 0.025 1-acylglycerol-3P-lin + 0.0075 1-acylglycerol-3P-linolen + 0.011 1-acylglycerol-3P-myrist + 0.002 1-acylglycerol-3P-nanode + 0.061 1-acylglycerol-3P-ol + 0.557 1-acylglycerol-3P-palm + 0.002 1-acylglycerol-3P-palmn + 0.002 1-acylglycerol-3P-pentade + 0.138 1-acylglycerol-3P-stea + 0.002 1-acylglycerol-3P-tetraco + 0.002 1-acylglycerol-3P-trico + 0.002 1-acylglycerol-3P-tridec -> 1-acylglycerol-3P-LD-SM pool (liver tissue) in the cytosol. MAR00560, no gene assigned. PMID 16137928.
- 0.0001 1-acylglycerol-3P-10,13,16,19-doco + 0.0001 1-acylglycerol-3P-10,13,16-docosa + 0.0001 1-acylglycerol-3P-10-heptade + 0.0001 1-acylglycerol-3P-11,14,17-eico + 0.0001 1-acylglycerol-3P-11,14-eicosa + 0.0001 1-acylglycerol-3P-11-docose + 0.0001 1-acylglycerol-3P-11-eico + 0.0001 1-acylglycerol-3P-12,15,18,21-tetra + 0.0001 1-acylglycerol-3P-13,16,19-doco + 0.0001 1-acylglycerol-3P-13,16-docosa + 0.0001 1-acylglycerol-3P-13-docose + 0.0001 1-acylglycerol-3P-13-eicose + 0.0001 1-acylglycerol-3P-13-octade + 0.0001 1-acylglycerol-3P-15-tetra + 0.0081 1-acylglycerol-3P-4,7,10,13,16,19-doco + 0.0016 1-acylglycerol-3P-4,7,10,13,16-docosa + 0.0003 1-acylglycerol-3P-5,8,11,14,17-eico + 0.0001 1-acylglycerol-3P-5,8,11-eico + 0.0001 1-acylglycerol-3P-5-tetrade + 0.0001 1-acylglycerol-3P-6,9,12,15,18,21-tetra + 0.0001 1-acylglycerol-3P-6,9,12,15,18-tetraco + 0.0025 1-acylglycerol-3P-6,9,12,15-octa + 0.0001 1-acylglycerol-3P-6,9-octa + 0.0018 1-acylglycerol-3P-7,10,13,16,19-docosa + 0.0032 1-acylglycerol-3P-7,10,13,16-docosa + 0.0229 1-acylglycerol-3P-7-hexade + 0.0001 1-acylglycerol-3P-7-octade + 0.0001 1-acylglycerol-3P-7-tetrade + 0.0001 1-acylglycerol-3P-8,11,14,17-eico + 0.0001 1-acylglycerol-3P-8,11-eico + 0.0001 1-acylglycerol-3P-9,12,15,18,21-tetra + 0.0001 1-acylglycerol-3P-9,12,15,18-tetraco + 0.0001 1-acylglycerol-3P-9-eicose + 0.0001 1-acylglycerol-3P-9-heptade + 0.0001 1-acylglycerol-3P-9-octade + 0.0001 1-acylglycerol-3P-9-tetrade + 0.0521 1-acylglycerol-3P-arach + 0.0217 1-acylglycerol-3P-cis-vac + 0.0023 1-acylglycerol-3P-dihomo-gamma + 0.0001 1-acylglycerol-3P-docosa + 0.0001 1-acylglycerol-3P-eico + 0.003 1-acylglycerol-3P-gamma-lin + 0.0001 1-acylglycerol-3P-heneico + 0.0001 1-acylglycerol-3P-heptade + 0.0001 1-acylglycerol-3P-hexacosa + 0.0001 1-acylglycerol-3P-hexecose + 0.0001 1-acylglycerol-3P-laur + 0.281 1-acylglycerol-3P-lin + 0.0119 1-acylglycerol-3P-linolen + 0.0024 1-acylglycerol-3P-myrist + 0.0001 1-acylglycerol-3P-nanode + 0.4226 1-acylglycerol-3P-ol + 0.12 1-acylglycerol-3P-palm + 0.0001 1-acylglycerol-3P-palmn + 0.0001 1-acylglycerol-3P-pentade + 0.0384 1-acylglycerol-3P-stea + 0.0001 1-acylglycerol-3P-tetraco + 0.0001 1-acylglycerol-3P-trico + 0.0001 1-acylglycerol-3P-tridec -> 1-acylglycerol-3P-bile-PC pool in the cytosol. MAR00561, no gene assigned. PMID 3111757.
- acyl-CoA pool <-> 0.0004 (10Z)-heptadecenoyl-CoA + 0.0004 (11Z)-docosenoyl-CoA + 0.0004 (11Z)-eicosenoyl-CoA + 0.0004 (11Z,14Z)-eicosadienoyl-CoA + 0.0004 (11Z,14Z,17Z)-eicosatrienoyl-CoA + 0.0004 (13Z)-docosenoyl-CoA + 0.0004 (13Z)-eicosenoyl-CoA + 0.0004 (13Z)-octadecenoyl-CoA + 0.0004 (13Z,16Z)-docosadienoyl-CoA + 0.0004 (15Z)-tetracosenoyl-CoA + 0.0038 (4Z,7Z,10Z,13Z,16Z)-docosapentaenoyl-CoA + 0.0278 (4Z,7Z,10Z,13Z,16Z,19Z)-docosahexaenoyl-CoA + 0.0004 (5Z,8Z,11Z)-eicosatrienoyl-CoA + 0.0116 (5Z,8Z,11Z,14Z,17Z)-eicosapentaenoyl-CoA + 0.0004 (6Z,9Z)-octadecadienoyl-CoA + 0.0025 (6Z,9Z,12Z,15Z)-octadecatetraenoyl-CoA + 0.0004 (6Z,9Z,12Z,15Z,18Z)-tetracosapentaenoyl-CoA + 0.0004 (6Z,9Z,12Z,15Z,18Z,21Z)-tetracosahexaenoyl-CoA + 0.0004 (7Z)-octadecenoyl-CoA + 0.0004 (7Z)-tetradecenoyl-CoA + 0.0014 (7Z,10Z,13Z,16Z)-docosatetraenoyl-CoA + 0.0059 (7Z,10Z,13Z,16Z,19Z)-docosapentaenoyl-CoA + 0.0004 (8Z,11Z)-eicosadienoyl-CoA + 0.0115 (8Z,11Z,14Z,17Z)-eicosatetraenoyl-CoA + 0.0004 (9E)-octadecenoyl-CoA + 0.0004 (9E)-tetradecenoyl-CoA + 0.0004 (9Z,12Z,15Z,18Z)-tetracosatetraenoyl-CoA + 0.0004 (9Z,12Z,15Z,18Z,21Z)-tetracosapentaenoyl-CoA + 0.0004 10,13,16,19-docosatetraenoyl-CoA + 0.0004 10,13,16-docosatrienoyl-CoA + 0.0004 12,15,18,21-tetracosatetraenoyl-CoA + 0.0004 13,16,19-docosatrienoyl-CoA + 0.0004 5-tetradecenoyl-CoA + 0.0004 7-hexadecenoyl-CoA + 0.0004 9-eicosenoyl-CoA + 0.0004 9-heptadecenoyl-CoA + 0.1083 arachidonyl-CoA + 0.025 cis-vaccenoyl-CoA + 0.0215 dihomo-gamma-linolenoyl-CoA + 0.0004 docosanoyl-CoA + 0.0004 eicosanoyl-CoA + 0.0029 gamma-linolenoyl-CoA + 0.0004 heneicosanoyl-CoA + 0.0004 heptadecanoyl-CoA + 0.0004 hexacosanoyl-CoA + 0.0004 hexacosenoyl-CoA + 0.0004 lauroyl-CoA + 0.0084 linolenoyl-CoA + 0.1915 linoleoyl-CoA + 0.0133 myristoyl-CoA + 0.0004 nonadecanoyl-CoA + 0.1545 oleoyl-CoA + 0.0219 palmitoleoyl-CoA + 0.222 palmitoyl-CoA + 0.0004 pentadecanoyl-CoA + 0.1498 stearoyl-CoA + 0.0004 tetracosanoyl-CoA + 0.0004 tricosanoyl-CoA + 0.0004 tridecanoyl-CoA in the cytosol. acyl-CoA pool formation and breakdown, no gene assigned.
- 0.0001 (10Z)-heptadecenoyl-CoA + 0.0001 (11Z)-docosenoyl-CoA + 0.0001 (11Z)-eicosenoyl-CoA + 0.0001 (11Z,14Z)-eicosadienoyl-CoA + 0.0001 (11Z,14Z,17Z)-eicosatrienoyl-CoA + 0.0001 (13Z)-docosenoyl-CoA + 0.0001 (13Z)-eicosenoyl-CoA + 0.0001 (13Z)-octadecenoyl-CoA + 0.0001 (13Z,16Z)-docosadienoyl-CoA + 0.0001 (15Z)-tetracosenoyl-CoA + 0.0008 (4Z,7Z,10Z,13Z,16Z)-docosapentaenoyl-CoA + 0.0268 (4Z,7Z,10Z,13Z,16Z,19Z)-docosahexaenoyl-CoA + 0.0001 (5Z,8Z,11Z)-eicosatrienoyl-CoA + 0.0068 (5Z,8Z,11Z,14Z,17Z)-eicosapentaenoyl-CoA + 0.0001 (6Z,9Z)-octadecadienoyl-CoA + 0.0024 (6Z,9Z,12Z,15Z)-octadecatetraenoyl-CoA + 0.0001 (6Z,9Z,12Z,15Z,18Z)-tetracosapentaenoyl-CoA + 0.0001 (6Z,9Z,12Z,15Z,18Z,21Z)-tetracosahexaenoyl-CoA + 0.0001 (7Z)-octadecenoyl-CoA + 0.0001 (7Z)-tetradecenoyl-CoA + 0.0008 (7Z,10Z,13Z,16Z)-docosatetraenoyl-CoA + 0.0053 (7Z,10Z,13Z,16Z,19Z)-docosapentaenoyl-CoA + 0.0001 (8Z,11Z)-eicosadienoyl-CoA + 0.0001 (8Z,11Z,14Z,17Z)-eicosatetraenoyl-CoA + 0.0001 (9E)-octadecenoyl-CoA + 0.0001 (9E)-tetradecenoyl-CoA + 0.0001 (9Z,12Z,15Z,18Z)-tetracosatetraenoyl-CoA + 0.0001 (9Z,12Z,15Z,18Z,21Z)-tetracosapentaenoyl-CoA + 0.0001 10,13,16,19-docosatetraenoyl-CoA + 0.0001 10,13,16-docosatrienoyl-CoA + 0.0001 12,15,18,21-tetracosatetraenoyl-CoA + 0.0001 13,16,19-docosatrienoyl-CoA + 0.0001 5-tetradecenoyl-CoA + 0.0288 7-hexadecenoyl-CoA + 0.0001 9-eicosenoyl-CoA + 0.0001 9-heptadecenoyl-CoA + 0.0544 arachidonyl-CoA + 0.0241 cis-vaccenoyl-CoA + 0.0091 dihomo-gamma-linolenoyl-CoA + 0.0001 docosanoyl-CoA + 0.0001 eicosanoyl-CoA + 0.0048 gamma-linolenoyl-CoA + 0.0001 heneicosanoyl-CoA + 0.0001 heptadecanoyl-CoA + 0.0001 hexacosanoyl-CoA + 0.0001 hexacosenoyl-CoA + 0.0001 lauroyl-CoA + 0.0031 linolenoyl-CoA + 0.16 linoleoyl-CoA + 0.0174 myristoyl-CoA + 0.0001 nonadecanoyl-CoA + 0.2632 oleoyl-CoA + 0.0001 palmitoleoyl-CoA + 0.27 palmitoyl-CoA + 0.0001 pentadecanoyl-CoA + 0.118 stearoyl-CoA + 0.0001 tetracosanoyl-CoA + 0.0001 tricosanoyl-CoA + 0.0001 tridecanoyl-CoA -> acyl-CoA-CL pool (liver tissue) in the cytosol. MAR00545, no gene assigned. PMID 1550861.
- 0.0001 (10Z)-heptadecenoyl-CoA + 0.0001 (11Z)-docosenoyl-CoA + 0.0001 (11Z)-eicosenoyl-CoA + 0.0001 (11Z,14Z)-eicosadienoyl-CoA + 0.0001 (11Z,14Z,17Z)-eicosatrienoyl-CoA + 0.0001 (13Z)-docosenoyl-CoA + 0.0001 (13Z)-eicosenoyl-CoA + 0.0001 (13Z)-octadecenoyl-CoA + 0.0001 (13Z,16Z)-docosadienoyl-CoA + 0.0001 (15Z)-tetracosenoyl-CoA + 0.0016 (4Z,7Z,10Z,13Z,16Z)-docosapentaenoyl-CoA + 0.0081 (4Z,7Z,10Z,13Z,16Z,19Z)-docosahexaenoyl-CoA + 0.0001 (5Z,8Z,11Z)-eicosatrienoyl-CoA + 0.0003 (5Z,8Z,11Z,14Z,17Z)-eicosapentaenoyl-CoA + 0.0001 (6Z,9Z)-octadecadienoyl-CoA + 0.0025 (6Z,9Z,12Z,15Z)-octadecatetraenoyl-CoA + 0.0001 (6Z,9Z,12Z,15Z,18Z)-tetracosapentaenoyl-CoA + 0.0001 (6Z,9Z,12Z,15Z,18Z,21Z)-tetracosahexaenoyl-CoA + 0.0001 (7Z)-octadecenoyl-CoA + 0.0001 (7Z)-tetradecenoyl-CoA + 0.0032 (7Z,10Z,13Z,16Z)-docosatetraenoyl-CoA + 0.0018 (7Z,10Z,13Z,16Z,19Z)-docosapentaenoyl-CoA + 0.0001 (8Z,11Z)-eicosadienoyl-CoA + 0.0001 (8Z,11Z,14Z,17Z)-eicosatetraenoyl-CoA + 0.0001 (9E)-octadecenoyl-CoA + 0.0001 (9E)-tetradecenoyl-CoA + 0.0001 (9Z,12Z,15Z,18Z)-tetracosatetraenoyl-CoA + 0.0001 (9Z,12Z,15Z,18Z,21Z)-tetracosapentaenoyl-CoA + 0.0001 10,13,16,19-docosatetraenoyl-CoA + 0.0001 10,13,16-docosatrienoyl-CoA + 0.0001 12,15,18,21-tetracosatetraenoyl-CoA + 0.0001 13,16,19-docosatrienoyl-CoA + 0.0001 5-tetradecenoyl-CoA + 0.0229 7-hexadecenoyl-CoA + 0.0001 9-eicosenoyl-CoA + 0.0001 9-heptadecenoyl-CoA + 0.0521 arachidonyl-CoA + 0.0217 cis-vaccenoyl-CoA + 0.0023 dihomo-gamma-linolenoyl-CoA + 0.0001 docosanoyl-CoA + 0.0001 eicosanoyl-CoA + 0.003 gamma-linolenoyl-CoA + 0.0001 heneicosanoyl-CoA + 0.0001 heptadecanoyl-CoA + 0.0001 hexacosanoyl-CoA + 0.0001 hexacosenoyl-CoA + 0.0001 lauroyl-CoA + 0.0119 linolenoyl-CoA + 0.281 linoleoyl-CoA + 0.0024 myristoyl-CoA + 0.0001 nonadecanoyl-CoA + 0.4226 oleoyl-CoA + 0.0001 palmitoleoyl-CoA + 0.12 palmitoyl-CoA + 0.0001 pentadecanoyl-CoA + 0.0384 stearoyl-CoA + 0.0001 tetracosanoyl-CoA + 0.0001 tricosanoyl-CoA + 0.0001 tridecanoyl-CoA -> acyl-CoA-LD-TG2 pool (liver tissue) in the cytosol. MAR00546, no gene assigned. PMID 16137923.
- 0.0001 (10Z)-heptadecenoyl-CoA + 0.0001 (11Z)-docosenoyl-CoA + 0.0001 (11Z)-eicosenoyl-CoA + 0.0001 (11Z,14Z)-eicosadienoyl-CoA + 0.0001 (11Z,14Z,17Z)-eicosatrienoyl-CoA + 0.0001 (13Z)-docosenoyl-CoA + 0.0001 (13Z)-eicosenoyl-CoA + 0.0001 (13Z)-octadecenoyl-CoA + 0.0001 (13Z,16Z)-docosadienoyl-CoA + 0.0001 (15Z)-tetracosenoyl-CoA + 0.0011 (4Z,7Z,10Z,13Z,16Z)-docosapentaenoyl-CoA + 0.0221 (4Z,7Z,10Z,13Z,16Z,19Z)-docosahexaenoyl-CoA + 0.0001 (5Z,8Z,11Z)-eicosatrienoyl-CoA + 0.0035 (5Z,8Z,11Z,14Z,17Z)-eicosapentaenoyl-CoA + 0.0001 (6Z,9Z)-octadecadienoyl-CoA + 0.0026 (6Z,9Z,12Z,15Z)-octadecatetraenoyl-CoA + 0.0001 (6Z,9Z,12Z,15Z,18Z)-tetracosapentaenoyl-CoA + 0.0001 (6Z,9Z,12Z,15Z,18Z,21Z)-tetracosahexaenoyl-CoA + 0.0001 (7Z)-octadecenoyl-CoA + 0.0001 (7Z)-tetradecenoyl-CoA + 0.0022 (7Z,10Z,13Z,16Z)-docosatetraenoyl-CoA + 0.0038 (7Z,10Z,13Z,16Z,19Z)-docosapentaenoyl-CoA + 0.0001 (8Z,11Z)-eicosadienoyl-CoA + 0.0001 (8Z,11Z,14Z,17Z)-eicosatetraenoyl-CoA + 0.0001 (9E)-octadecenoyl-CoA + 0.0001 (9E)-tetradecenoyl-CoA + 0.0001 (9Z,12Z,15Z,18Z)-tetracosatetraenoyl-CoA + 0.0001 (9Z,12Z,15Z,18Z,21Z)-tetracosapentaenoyl-CoA + 0.0001 10,13,16,19-docosatetraenoyl-CoA + 0.0001 10,13,16-docosatrienoyl-CoA + 0.0001 12,15,18,21-tetracosatetraenoyl-CoA + 0.0001 13,16,19-docosatrienoyl-CoA + 0.0001 5-tetradecenoyl-CoA + 0.014 7-hexadecenoyl-CoA + 0.0001 9-eicosenoyl-CoA + 0.0001 9-heptadecenoyl-CoA + 0.0264 arachidonyl-CoA + 0.0194 cis-vaccenoyl-CoA + 0.0141 dihomo-gamma-linolenoyl-CoA + 0.0001 docosanoyl-CoA + 0.0001 eicosanoyl-CoA + 0.0081 gamma-linolenoyl-CoA + 0.0001 heneicosanoyl-CoA + 0.0001 heptadecanoyl-CoA + 0.0001 hexacosanoyl-CoA + 0.0001 hexacosenoyl-CoA + 0.0001 lauroyl-CoA + 0.0023 linolenoyl-CoA + 0.278 linoleoyl-CoA + 0.003 myristoyl-CoA + 0.0001 nonadecanoyl-CoA + 0.4519 oleoyl-CoA + 0.0001 palmitoleoyl-CoA + 0.0849 palmitoyl-CoA + 0.0001 pentadecanoyl-CoA + 0.0584 stearoyl-CoA + 0.0001 tetracosanoyl-CoA + 0.0001 tricosanoyl-CoA + 0.0001 tridecanoyl-CoA -> acyl-CoA-LD-TG3 pool (liver tissue) in the cytosol. MAR00547, no gene assigned. PMID 16137924.
- 0.0005 (10Z)-heptadecenoyl-CoA + 0.0005 (11Z)-docosenoyl-CoA + 0.0005 (11Z)-eicosenoyl-CoA + 0.0005 (11Z,14Z)-eicosadienoyl-CoA + 0.0005 (11Z,14Z,17Z)-eicosatrienoyl-CoA + 0.0005 (13Z)-docosenoyl-CoA + 0.0005 (13Z)-eicosenoyl-CoA + 0.0005 (13Z)-octadecenoyl-CoA + 0.0005 (13Z,16Z)-docosadienoyl-CoA + 0.0005 (15Z)-tetracosenoyl-CoA + 0.0039 (4Z,7Z,10Z,13Z,16Z)-docosapentaenoyl-CoA + 0.0252 (4Z,7Z,10Z,13Z,16Z,19Z)-docosahexaenoyl-CoA + 0.0005 (5Z,8Z,11Z)-eicosatrienoyl-CoA + 0.0109 (5Z,8Z,11Z,14Z,17Z)-eicosapentaenoyl-CoA + 0.0005 (6Z,9Z)-octadecadienoyl-CoA + 0.0026 (6Z,9Z,12Z,15Z)-octadecatetraenoyl-CoA + 0.0005 (6Z,9Z,12Z,15Z,18Z)-tetracosapentaenoyl-CoA + 0.0005 (6Z,9Z,12Z,15Z,18Z,21Z)-tetracosahexaenoyl-CoA + 0.0005 (7Z)-octadecenoyl-CoA + 0.0005 (7Z)-tetradecenoyl-CoA + 0.0011 (7Z,10Z,13Z,16Z)-docosatetraenoyl-CoA + 0.0056 (7Z,10Z,13Z,16Z,19Z)-docosapentaenoyl-CoA + 0.0005 (8Z,11Z)-eicosadienoyl-CoA + 0.0178 (8Z,11Z,14Z,17Z)-eicosatetraenoyl-CoA + 0.0005 (9E)-octadecenoyl-CoA + 0.0005 (9E)-tetradecenoyl-CoA + 0.0005 (9Z,12Z,15Z,18Z)-tetracosatetraenoyl-CoA + 0.0005 (9Z,12Z,15Z,18Z,21Z)-tetracosapentaenoyl-CoA + 0.0005 10,13,16,19-docosatetraenoyl-CoA + 0.0005 10,13,16-docosatrienoyl-CoA + 0.0005 12,15,18,21-tetracosatetraenoyl-CoA + 0.0005 13,16,19-docosatrienoyl-CoA + 0.0005 5-tetradecenoyl-CoA + 0.0105 7-hexadecenoyl-CoA + 0.0005 9-eicosenoyl-CoA + 0.0005 9-heptadecenoyl-CoA + 0.0709 arachidonyl-CoA + 0.0271 cis-vaccenoyl-CoA + 0.0228 dihomo-gamma-linolenoyl-CoA + 0.0005 docosanoyl-CoA + 0.0005 eicosanoyl-CoA + 0.0036 gamma-linolenoyl-CoA + 0.0005 heneicosanoyl-CoA + 0.0005 heptadecanoyl-CoA + 0.0005 hexacosanoyl-CoA + 0.0005 hexacosenoyl-CoA + 0.0005 lauroyl-CoA + 0.0047 linolenoyl-CoA + 0.2479 linoleoyl-CoA + 0.0054 myristoyl-CoA + 0.0005 nonadecanoyl-CoA + 0.1143 oleoyl-CoA + 0.0005 palmitoleoyl-CoA + 0.2781 palmitoyl-CoA + 0.0005 pentadecanoyl-CoA + 0.1271 stearoyl-CoA + 0.0005 tetracosanoyl-CoA + 0.0005 tricosanoyl-CoA + 0.0005 tridecanoyl-CoA -> acyl-CoA-LD-PC pool (liver tissue) in the cytosol. MAR00548, no gene assigned. PMID 16137925.
- 0.0005 (10Z)-heptadecenoyl-CoA + 0.0005 (11Z)-docosenoyl-CoA + 0.0005 (11Z)-eicosenoyl-CoA + 0.0005 (11Z,14Z)-eicosadienoyl-CoA + 0.0005 (11Z,14Z,17Z)-eicosatrienoyl-CoA + 0.0005 (13Z)-docosenoyl-CoA + 0.0005 (13Z)-eicosenoyl-CoA + 0.0005 (13Z)-octadecenoyl-CoA + 0.0005 (13Z,16Z)-docosadienoyl-CoA + 0.0005 (15Z)-tetracosenoyl-CoA + 0.0052 (4Z,7Z,10Z,13Z,16Z)-docosapentaenoyl-CoA + 0.0459 (4Z,7Z,10Z,13Z,16Z,19Z)-docosahexaenoyl-CoA + 0.0005 (5Z,8Z,11Z)-eicosatrienoyl-CoA + 0.0221 (5Z,8Z,11Z,14Z,17Z)-eicosapentaenoyl-CoA + 0.0005 (6Z,9Z)-octadecadienoyl-CoA + 0.0025 (6Z,9Z,12Z,15Z)-octadecatetraenoyl-CoA + 0.0005 (6Z,9Z,12Z,15Z,18Z)-tetracosapentaenoyl-CoA + 0.0005 (6Z,9Z,12Z,15Z,18Z,21Z)-tetracosahexaenoyl-CoA + 0.0005 (7Z)-octadecenoyl-CoA + 0.0005 (7Z)-tetradecenoyl-CoA + 0.0007 (7Z,10Z,13Z,16Z)-docosatetraenoyl-CoA + 0.0067 (7Z,10Z,13Z,16Z,19Z)-docosapentaenoyl-CoA + 0.0005 (8Z,11Z)-eicosadienoyl-CoA + 0.0163 (8Z,11Z,14Z,17Z)-eicosatetraenoyl-CoA + 0.0005 (9E)-octadecenoyl-CoA + 0.0005 (9E)-tetradecenoyl-CoA + 0.0005 (9Z,12Z,15Z,18Z)-tetracosatetraenoyl-CoA + 0.0005 (9Z,12Z,15Z,18Z,21Z)-tetracosapentaenoyl-CoA + 0.0005 10,13,16,19-docosatetraenoyl-CoA + 0.0005 10,13,16-docosatrienoyl-CoA + 0.0005 12,15,18,21-tetracosatetraenoyl-CoA + 0.0005 13,16,19-docosatrienoyl-CoA + 0.0005 5-tetradecenoyl-CoA + 0.0327 7-hexadecenoyl-CoA + 0.0005 9-eicosenoyl-CoA + 0.0005 9-heptadecenoyl-CoA + 0.2125 arachidonyl-CoA + 0.0285 cis-vaccenoyl-CoA + 0.0411 dihomo-gamma-linolenoyl-CoA + 0.0005 docosanoyl-CoA + 0.0005 eicosanoyl-CoA + 0.0011 gamma-linolenoyl-CoA + 0.0005 heneicosanoyl-CoA + 0.0005 heptadecanoyl-CoA + 0.0005 hexacosanoyl-CoA + 0.0005 hexacosenoyl-CoA + 0.0005 lauroyl-CoA + 0.0166 linolenoyl-CoA + 0.1312 linoleoyl-CoA + 0.0319 myristoyl-CoA + 0.0005 nonadecanoyl-CoA + 0.0619 oleoyl-CoA + 0.0005 palmitoleoyl-CoA + 0.1243 palmitoyl-CoA + 0.0005 pentadecanoyl-CoA + 0.1983 stearoyl-CoA + 0.0005 tetracosanoyl-CoA + 0.0005 tricosanoyl-CoA + 0.0005 tridecanoyl-CoA -> acyl-CoA-LD-PE pool (liver tissue) in the cytosol. MAR00549, no gene assigned. PMID 16137926.
- 0.0005 (10Z)-heptadecenoyl-CoA + 0.0005 (11Z)-docosenoyl-CoA + 0.0005 (11Z)-eicosenoyl-CoA + 0.0005 (11Z,14Z)-eicosadienoyl-CoA + 0.0005 (11Z,14Z,17Z)-eicosatrienoyl-CoA + 0.0005 (13Z)-docosenoyl-CoA + 0.0005 (13Z)-eicosenoyl-CoA + 0.0005 (13Z)-octadecenoyl-CoA + 0.0005 (13Z,16Z)-docosadienoyl-CoA + 0.0005 (15Z)-tetracosenoyl-CoA + 0.0055 (4Z,7Z,10Z,13Z,16Z)-docosapentaenoyl-CoA + 0.0931 (4Z,7Z,10Z,13Z,16Z,19Z)-docosahexaenoyl-CoA + 0.0005 (5Z,8Z,11Z)-eicosatrienoyl-CoA + 0.0286 (5Z,8Z,11Z,14Z,17Z)-eicosapentaenoyl-CoA + 0.0005 (6Z,9Z)-octadecadienoyl-CoA + 0.0025 (6Z,9Z,12Z,15Z)-octadecatetraenoyl-CoA + 0.0005 (6Z,9Z,12Z,15Z,18Z)-tetracosapentaenoyl-CoA + 0.0005 (6Z,9Z,12Z,15Z,18Z,21Z)-tetracosahexaenoyl-CoA + 0.0005 (7Z)-octadecenoyl-CoA + 0.0005 (7Z)-tetradecenoyl-CoA + 0.0043 (7Z,10Z,13Z,16Z)-docosatetraenoyl-CoA + 0.0329 (7Z,10Z,13Z,16Z,19Z)-docosapentaenoyl-CoA + 0.0005 (8Z,11Z)-eicosadienoyl-CoA + 0.0174 (8Z,11Z,14Z,17Z)-eicosatetraenoyl-CoA + 0.0005 (9E)-octadecenoyl-CoA + 0.0005 (9E)-tetradecenoyl-CoA + 0.0005 (9Z,12Z,15Z,18Z)-tetracosatetraenoyl-CoA + 0.0005 (9Z,12Z,15Z,18Z,21Z)-tetracosapentaenoyl-CoA + 0.0005 10,13,16,19-docosatetraenoyl-CoA + 0.0005 10,13,16-docosatrienoyl-CoA + 0.0005 12,15,18,21-tetracosatetraenoyl-CoA + 0.0005 13,16,19-docosatrienoyl-CoA + 0.0005 5-tetradecenoyl-CoA + 0.0058 7-hexadecenoyl-CoA + 0.0005 9-eicosenoyl-CoA + 0.0005 9-heptadecenoyl-CoA + 0.2005 arachidonyl-CoA + 0.0131 cis-vaccenoyl-CoA + 0.0089 dihomo-gamma-linolenoyl-CoA + 0.0005 docosanoyl-CoA + 0.0005 eicosanoyl-CoA + 0.0011 gamma-linolenoyl-CoA + 0.0005 heneicosanoyl-CoA + 0.0005 heptadecanoyl-CoA + 0.0005 hexacosanoyl-CoA + 0.0005 hexacosenoyl-CoA + 0.0005 lauroyl-CoA + 0.0035 linolenoyl-CoA + 0.0177 linoleoyl-CoA + 0.0055 myristoyl-CoA + 0.0005 nonadecanoyl-CoA + 0.0323 oleoyl-CoA + 0.0005 palmitoleoyl-CoA + 0.0337 palmitoyl-CoA + 0.0005 pentadecanoyl-CoA + 0.4731 stearoyl-CoA + 0.0005 tetracosanoyl-CoA + 0.0005 tricosanoyl-CoA + 0.0005 tridecanoyl-CoA -> acyl-CoA-LD-PS pool (liver tissue) in the cytosol. MAR00550, no gene assigned. PMID 16137927.
- 0.0005 (10Z)-heptadecenoyl-CoA + 0.0005 (11Z)-docosenoyl-CoA + 0.0005 (11Z)-eicosenoyl-CoA + 0.0005 (11Z,14Z)-eicosadienoyl-CoA + 0.0005 (11Z,14Z,17Z)-eicosatrienoyl-CoA + 0.0005 (13Z)-docosenoyl-CoA + 0.0005 (13Z)-eicosenoyl-CoA + 0.0005 (13Z)-octadecenoyl-CoA + 0.0005 (13Z,16Z)-docosadienoyl-CoA + 0.0005 (15Z)-tetracosenoyl-CoA + 0.0124 (4Z,7Z,10Z,13Z,16Z)-docosapentaenoyl-CoA + 0.0269 (4Z,7Z,10Z,13Z,16Z,19Z)-docosahexaenoyl-CoA + 0.0005 (5Z,8Z,11Z)-eicosatrienoyl-CoA + 0.0043 (5Z,8Z,11Z,14Z,17Z)-eicosapentaenoyl-CoA + 0.0005 (6Z,9Z)-octadecadienoyl-CoA + 0.0027 (6Z,9Z,12Z,15Z)-octadecatetraenoyl-CoA + 0.0005 (6Z,9Z,12Z,15Z,18Z)-tetracosapentaenoyl-CoA + 0.0005 (6Z,9Z,12Z,15Z,18Z,21Z)-tetracosahexaenoyl-CoA + 0.0005 (7Z)-octadecenoyl-CoA + 0.0005 (7Z)-tetradecenoyl-CoA + 0.0031 (7Z,10Z,13Z,16Z)-docosatetraenoyl-CoA + 0.0101 (7Z,10Z,13Z,16Z,19Z)-docosapentaenoyl-CoA + 0.0005 (8Z,11Z)-eicosadienoyl-CoA + 0.0179 (8Z,11Z,14Z,17Z)-eicosatetraenoyl-CoA + 0.0005 (9E)-octadecenoyl-CoA + 0.0005 (9E)-tetradecenoyl-CoA + 0.0005 (9Z,12Z,15Z,18Z)-tetracosatetraenoyl-CoA + 0.0005 (9Z,12Z,15Z,18Z,21Z)-tetracosapentaenoyl-CoA + 0.0005 10,13,16,19-docosatetraenoyl-CoA + 0.0005 10,13,16-docosatrienoyl-CoA + 0.0005 12,15,18,21-tetracosatetraenoyl-CoA + 0.0005 13,16,19-docosatrienoyl-CoA + 0.0005 5-tetradecenoyl-CoA + 0.0053 7-hexadecenoyl-CoA + 0.0005 9-eicosenoyl-CoA + 0.0005 9-heptadecenoyl-CoA + 0.2118 arachidonyl-CoA + 0.0266 cis-vaccenoyl-CoA + 0.0228 dihomo-gamma-linolenoyl-CoA + 0.0005 docosanoyl-CoA + 0.0005 eicosanoyl-CoA + 0.0012 gamma-linolenoyl-CoA + 0.0005 heneicosanoyl-CoA + 0.0005 heptadecanoyl-CoA + 0.0005 hexacosanoyl-CoA + 0.0005 hexacosenoyl-CoA + 0.0005 lauroyl-CoA + 0.0019 linolenoyl-CoA + 0.0678 linoleoyl-CoA + 0.0056 myristoyl-CoA + 0.0005 nonadecanoyl-CoA + 0.136 oleoyl-CoA + 0.0005 palmitoleoyl-CoA + 0.0678 palmitoyl-CoA + 0.0005 pentadecanoyl-CoA + 0.3553 stearoyl-CoA + 0.0005 tetracosanoyl-CoA + 0.0005 tricosanoyl-CoA + 0.0005 tridecanoyl-CoA -> acyl-CoA-LD-PI pool (liver tissue) in the cytosol. MAR00551, no gene assigned. PMID 16137928.
- 0.002 (10Z)-heptadecenoyl-CoA + 0.002 (11Z)-docosenoyl-CoA + 0.002 (11Z)-eicosenoyl-CoA + 0.002 (11Z,14Z)-eicosadienoyl-CoA + 0.002 (11Z,14Z,17Z)-eicosatrienoyl-CoA + 0.002 (13Z)-docosenoyl-CoA + 0.002 (13Z)-eicosenoyl-CoA + 0.002 (13Z)-octadecenoyl-CoA + 0.002 (13Z,16Z)-docosadienoyl-CoA + 0.002 (15Z)-tetracosenoyl-CoA + 0.002 (4Z,7Z,10Z,13Z,16Z)-docosapentaenoyl-CoA + 0.003 (4Z,7Z,10Z,13Z,16Z,19Z)-docosahexaenoyl-CoA + 0.002 (5Z,8Z,11Z)-eicosatrienoyl-CoA + 0.0068 (5Z,8Z,11Z,14Z,17Z)-eicosapentaenoyl-CoA + 0.002 (6Z,9Z)-octadecadienoyl-CoA + 0.002 (6Z,9Z,12Z,15Z)-octadecatetraenoyl-CoA + 0.002 (6Z,9Z,12Z,15Z,18Z)-tetracosapentaenoyl-CoA + 0.002 (6Z,9Z,12Z,15Z,18Z,21Z)-tetracosahexaenoyl-CoA + 0.002 (7Z)-octadecenoyl-CoA + 0.002 (7Z)-tetradecenoyl-CoA + 0.002 (7Z,10Z,13Z,16Z)-docosatetraenoyl-CoA + 0.002 (7Z,10Z,13Z,16Z,19Z)-docosapentaenoyl-CoA + 0.002 (8Z,11Z)-eicosadienoyl-CoA + 0.002 (8Z,11Z,14Z,17Z)-eicosatetraenoyl-CoA + 0.002 (9E)-octadecenoyl-CoA + 0.002 (9E)-tetradecenoyl-CoA + 0.002 (9Z,12Z,15Z,18Z)-tetracosatetraenoyl-CoA + 0.002 (9Z,12Z,15Z,18Z,21Z)-tetracosapentaenoyl-CoA + 0.002 10,13,16,19-docosatetraenoyl-CoA + 0.002 10,13,16-docosatrienoyl-CoA + 0.002 12,15,18,21-tetracosatetraenoyl-CoA + 0.002 13,16,19-docosatrienoyl-CoA + 0.002 5-tetradecenoyl-CoA + 0.0358 7-hexadecenoyl-CoA + 0.002 9-eicosenoyl-CoA + 0.002 9-heptadecenoyl-CoA + 0.0136 arachidonyl-CoA + 0.0453 cis-vaccenoyl-CoA + 0.002 dihomo-gamma-linolenoyl-CoA + 0.002 docosanoyl-CoA + 0.002 eicosanoyl-CoA + 0.002 gamma-linolenoyl-CoA + 0.002 heneicosanoyl-CoA + 0.002 heptadecanoyl-CoA + 0.002 hexacosanoyl-CoA + 0.002 hexacosenoyl-CoA + 0.002 lauroyl-CoA + 0.0075 linolenoyl-CoA + 0.025 linoleoyl-CoA + 0.011 myristoyl-CoA + 0.002 nonadecanoyl-CoA + 0.061 oleoyl-CoA + 0.002 palmitoleoyl-CoA + 0.557 palmitoyl-CoA + 0.002 pentadecanoyl-CoA + 0.138 stearoyl-CoA + 0.002 tetracosanoyl-CoA + 0.002 tricosanoyl-CoA + 0.002 tridecanoyl-CoA -> acyl-CoA-LD-SM pool (liver tissue) in the cytosol. MAR00552, no gene assigned. PMID 16137929.
- 0.0001 (10Z)-heptadecenoyl-CoA + 0.0001 (11Z)-docosenoyl-CoA + 0.0001 (11Z)-eicosenoyl-CoA + 0.0001 (11Z,14Z)-eicosadienoyl-CoA + 0.0001 (11Z,14Z,17Z)-eicosatrienoyl-CoA + 0.0001 (13Z)-docosenoyl-CoA + 0.0001 (13Z)-eicosenoyl-CoA + 0.0001 (13Z)-octadecenoyl-CoA + 0.0001 (13Z,16Z)-docosadienoyl-CoA + 0.0001 (15Z)-tetracosenoyl-CoA + 0.0016 (4Z,7Z,10Z,13Z,16Z)-docosapentaenoyl-CoA + 0.0081 (4Z,7Z,10Z,13Z,16Z,19Z)-docosahexaenoyl-CoA + 0.0001 (5Z,8Z,11Z)-eicosatrienoyl-CoA + 0.0003 (5Z,8Z,11Z,14Z,17Z)-eicosapentaenoyl-CoA + 0.0001 (6Z,9Z)-octadecadienoyl-CoA + 0.0025 (6Z,9Z,12Z,15Z)-octadecatetraenoyl-CoA + 0.0001 (6Z,9Z,12Z,15Z,18Z)-tetracosapentaenoyl-CoA + 0.0001 (6Z,9Z,12Z,15Z,18Z,21Z)-tetracosahexaenoyl-CoA + 0.0001 (7Z)-octadecenoyl-CoA + 0.0001 (7Z)-tetradecenoyl-CoA + 0.0032 (7Z,10Z,13Z,16Z)-docosatetraenoyl-CoA + 0.0018 (7Z,10Z,13Z,16Z,19Z)-docosapentaenoyl-CoA + 0.0001 (8Z,11Z)-eicosadienoyl-CoA + 0.0001 (8Z,11Z,14Z,17Z)-eicosatetraenoyl-CoA + 0.0001 (9E)-octadecenoyl-CoA + 0.0001 (9E)-tetradecenoyl-CoA + 0.0001 (9Z,12Z,15Z,18Z)-tetracosatetraenoyl-CoA + 0.0001 (9Z,12Z,15Z,18Z,21Z)-tetracosapentaenoyl-CoA + 0.0001 10,13,16,19-docosatetraenoyl-CoA + 0.0001 10,13,16-docosatrienoyl-CoA + 0.0001 12,15,18,21-tetracosatetraenoyl-CoA + 0.0001 13,16,19-docosatrienoyl-CoA + 0.0001 5-tetradecenoyl-CoA + 0.0229 7-hexadecenoyl-CoA + 0.0001 9-eicosenoyl-CoA + 0.0001 9-heptadecenoyl-CoA + 0.0521 arachidonyl-CoA + 0.0217 cis-vaccenoyl-CoA + 0.0023 dihomo-gamma-linolenoyl-CoA + 0.0001 docosanoyl-CoA + 0.0001 eicosanoyl-CoA + 0.003 gamma-linolenoyl-CoA + 0.0001 heneicosanoyl-CoA + 0.0001 heptadecanoyl-CoA + 0.0001 hexacosanoyl-CoA + 0.0001 hexacosenoyl-CoA + 0.0001 lauroyl-CoA + 0.0119 linolenoyl-CoA + 0.281 linoleoyl-CoA + 0.0024 myristoyl-CoA + 0.0001 nonadecanoyl-CoA + 0.4226 oleoyl-CoA + 0.0001 palmitoleoyl-CoA + 0.12 palmitoyl-CoA + 0.0001 pentadecanoyl-CoA + 0.0384 stearoyl-CoA + 0.0001 tetracosanoyl-CoA + 0.0001 tricosanoyl-CoA + 0.0001 tridecanoyl-CoA -> acyl-CoA-bile-PC pool in the cytosol. MAR00553, no gene assigned. PMID 3111757.
- cholesterol-ester pool <-> 0.0004 cholesterol-ester-10,13,16,19-docosa + 0.0004 cholesterol-ester-10,13,16-docosa + 0.0004 cholesterol-ester-10-hepta + 0.0004 cholesterol-ester-11,14,17-eico + 0.0004 cholesterol-ester-11,14-eicosa + 0.0004 cholesterol-ester-11-docose + 0.0004 cholesterol-ester-11-eico + 0.0004 cholesterol-ester-12,15,18,21-tetracosa + 0.0004 cholesterol-ester-13,16,19-doco + 0.0004 cholesterol-ester-13,16-docosa + 0.0004 cholesterol-ester-13-docose + 0.0004 cholesterol-ester-13-eicose + 0.0004 cholesterol-ester-13-octade + 0.0004 cholesterol-ester-15-tetra + 0.0278 cholesterol-ester-4,7,10,13,16,19-doco + 0.0038 cholesterol-ester-4,7,10,13,16-docosa + 0.0116 cholesterol-ester-5,8,11,14,17-eico + 0.0004 cholesterol-ester-5,8,11-eico + 0.0004 cholesterol-ester-5-tetra + 0.0004 cholesterol-ester-6,9,12,15,18,21-tetra + 0.0004 cholesterol-ester-6,9,12,15,18-tetraco + 0.0025 cholesterol-ester-6,9,12,15-octa + 0.0004 cholesterol-ester-6,9-octa + 0.0059 cholesterol-ester-7,10,13,16,19-docosa + 0.0014 cholesterol-ester-7,10,13,16-docosa + 0.0004 cholesterol-ester-7-hexa + 0.0004 cholesterol-ester-7-octade + 0.0004 cholesterol-ester-7-tetrade + 0.0115 cholesterol-ester-8,11,14,17-eico + 0.0004 cholesterol-ester-8,11-eico + 0.0004 cholesterol-ester-9,12,15,18,21-tetra + 0.0004 cholesterol-ester-9,12,15,18-tetraco + 0.0004 cholesterol-ester-9-eicose + 0.0004 cholesterol-ester-9-heptade + 0.0004 cholesterol-ester-9-octa + 0.0004 cholesterol-ester-9-tetrade + 0.1083 cholesterol-ester-arach + 0.025 cholesterol-ester-cis-vac + 0.0215 cholesterol-ester-dihomo-gamma + 0.0004 cholesterol-ester-docosa + 0.0004 cholesterol-ester-eico + 0.0029 cholesterol-ester-gamma-lin + 0.0004 cholesterol-ester-heneico + 0.0004 cholesterol-ester-hepta + 0.0004 cholesterol-ester-hexacosa + 0.0004 cholesterol-ester-hexecose + 0.0004 cholesterol-ester-laur + 0.1915 cholesterol-ester-lin + 0.0084 cholesterol-ester-linolen + 0.0133 cholesterol-ester-myrist + 0.0004 cholesterol-ester-nanode + 0.1545 cholesterol-ester-ol + 0.222 cholesterol-ester-palm + 0.0219 cholesterol-ester-palmn + 0.0004 cholesterol-ester-penta + 0.1498 cholesterol-ester-stea + 0.0004 cholesterol-ester-tetraco + 0.0004 cholesterol-ester-trico + 0.0004 cholesterol-ester-tridec in the endoplasmic reticulum. cholesterol-ester pool formation and breakdown, no gene assigned.